A KEGG organism pathway
Organism: Aeromonas hydrophila pc104A (Prokaryotes > Bacteria > other Gammaproteobacteria > Aeromonas)
Genes are placed on KEGG's reference pathway by orthology. The organism may not use every step.

Genes
V429_20650: DNA mismatch repair protein MutS [K03555]
V429_04885: DNA mismatch repair protein MutL [K03572]
V429_03595: DNA mismatch repair protein MutH [K03573]
uvrD (V429_01205): DNA-dependent helicase II [K03657; EC 5.6.2.4]
V429_10575: exonuclease I [K01141; EC 3.1.11.1]
xseA (V429_13505): exodeoxyribonuclease VII large subunit [K03601; EC 3.1.11.6]
V429_18430: exodeoxyribonuclease VII small subunit [K03602; EC 3.1.11.6]
V429_18185: ssDNA exonuclease RecJ [K07462; EC 3.1.-.-]
V429_21855: single-stranded DNA-binding protein [K03111]
dnaE (V429_06550): DNA polymerase III subunit alpha [K02337; EC 2.7.7.7]
V429_00010: DNA polymerase III subunit beta [K02338; EC 2.7.7.7]
V429_12245: DNA polymerase III subunit gamma/tau [K02343; EC 2.7.7.7]
V429_18085: DNA polymerase III subunit delta [K02340; EC 2.7.7.7]
V429_12015: ATPase AAA [K02341; EC 2.7.7.7]
V429_08920: DNA polymerase III subunit epsilon [K02342; EC 2.7.7.7]
V429_13260: DNA polymerase III subunit epsilon [K02342; EC 2.7.7.7]
V429_20550: DNA polymerase III subunit chi [K02339; EC 2.7.7.7]
V429_03870: hypothetical protein [K02344; EC 2.7.7.7]
ligA (V429_06735): NAD-dependent DNA ligase LigA [K01972; EC 6.5.1.2]
V429_17770: DNA adenine methylase [K06223; EC 2.1.1.72]

Name of this pathway: Mismatch repair - Aeromonas hydrophila pc104A
KEGG pathway ahp03430
Class: Genetic Information Processing > Replication and repair

DNA mismatch repair (MMR) is a highly conserved biological pathway that plays a key role in maintaining genomic stability. MMR corrects DNA mismatches generated during DNA replication, thereby preventing mutations from becoming permanent in dividing cells. MMR also suppresses homologous recombination and was recently shown to play a role in DNA damage signaling. Defects in MMR are associated with genome-wide instability, predisposition to certain types of cancer including HNPCC, resistance to certain chemotherapeutic agents, and abnormalities in meiosis and sterility in mammalian systems. The Escherichia coli MMR pathway has been extensively studied and is well characterized. In E. coli, the mismatch-activated MutS-MutL-ATP complex licenses MutH to incise the nearest unmethylated GATC sequence. UvrD and an exonuclease generate a gap. This gap is filled by pol III and DNA ligase. The GATC sites are then methylated by Dam. Several human MMR proteins have been identified based on their homology to E. coli MMR proteins. These include human homologs of MutS and MutL. Although E. coli MutS and MutL proteins are homodimers, human MutS and MutL homologs are heterodimers. The role of hemimethylated dGATC sites as a signal for strand discrimination is not conserved from E. coli to human. Human MMR is presumed to be nick-directed in vivo, and is thought to discriminate daughter and template strands using a strand-specific nick.
